Glutathione metabolism in Brevibacillus agri 5 2
Subsystem of AGORA2 Brevibacillus agri 5 2, a genome-scale metabolic model of Brevibacillus agri 5 2, version 2.01. It holds 5 reactions and 11 genes.

1. Alanyl Aminopeptidase (Cys-Gly), EC 3.4.11.1, 3.4.11.2, 3.4.11.23, 3.4.13.-, 3.4.13.18
   L-cysteinylglycine + H2O → L-cysteine + Glycine  (cytosol)
   Genes: (g.240096.CDS.1619 or g.240096.CDS.4929 or g.240096.CDS.2843) or g.240096.CDS.1970 or (g.240096.CDS.1843 or g.240096.CDS.28 or g.240096.CDS.405)

2. 5-Oxoproline Amidohydrolase (ATP-Hydrolysing) (Ir), EC 3.5.2.9
   5-oxoprolinate + ATP + 2 H2O → ADP + L-glutamate + H+ + phosphate  (cytosol)
   Genes: g.240096.CDS.847

3. (5-Glutamyl)-peptide:amino-acid 5-glutamyltransferase, EC 2.3.2.2
   L-3-Cyanoalanine + L-glutamate + H+ ⇌ gamma-Glutamyl-beta-cyanoalanine + H2O  (cytosol)
   Genes: g.240096.CDS.5173 or g.240096.CDS.511 or g.240096.CDS.3231

4. (5-Glutamyl)-peptide:amino-acid 5-glutamyltransferase, EC 2.3.2.2
   L-3-Cyanoalanine + L-glutamate + 2 H+ → gamma-Glutamyl-3-aminopropiononitrile + CO2 + H2O  (cytosol)
   Genes: g.240096.CDS.511 or g.240096.CDS.5173 or g.240096.CDS.3231

5. Gamma-glutamyltransferase, EC 2.3.2.2
   L-cysteinylglycine + L-glutamate → Reduced glutathione + H2O  (cytosol)
   Genes: g.240096.CDS.3231 or g.240096.CDS.5173 or g.240096.CDS.511

Genes: g.240096.CDS.5173, g.240096.CDS.511, g.240096.CDS.3231, g.240096.CDS.1619, g.240096.CDS.4929, g.240096.CDS.2843, g.240096.CDS.1970, g.240096.CDS.1843, g.240096.CDS.28, g.240096.CDS.405, g.240096.CDS.847